AGORA2 Streptococcus agalactiae CCUG 37739: Sulfur metabolism
Organism: Streptococcus agalactiae CCUG 37739
5 reactions and 11 genes.

- S-Alkyl-L-cysteine S-oxide <=> 2-aminoacrylic acid + Alkyl sulfenate in the cytosol. S-Alkyl-L-cysteine S-oxide alkyl-sulfenate-lyase, encoded by SAG0062_RS118575 or WP_000568323.1.
- 2 Aryl thiol + Hydroperoxide <=> Water + alcohol + Oxidized thiol-containing reductant (R-S-S-R) in the cytosol. thiol-containing-reductant:hydroperoxide oxidoreductase, encoded by WP_000060540.1.
- Acetoacetate + Coenzyme M + Nicotinamide adenine dinucleotide phosphate <=> Carbon dioxide + Nicotinamide adenine dinucleotide phosphate - reduced + 2-(2-Oxopropylthio)ethanesulfonate in the cytosol. 2-mercaptoethanesulfonate,acetoacetate:NADP+ oxidoreductase, encoded by WP_000272351.1.
- proton + Nicotinamide adenine dinucleotide phosphate - reduced + Oxidized thioredoxin <=> Nicotinamide adenine dinucleotide phosphate + Reduced thioredoxin in the cytosol. Thioredoxin reductase (EC 1.8.1.9), encoded by SAG0062_RS119115 or SAG0062_RS119840.
- 2 Reduced glutathione + thiosulfate(2-) <=> Oxidized glutathione + Hydrogen sulfide + Sulfite in the cytosol. Thiosulfate thiol sulfurtransferase, encoded by WP_000173346.1 or WP_000863499.1 or SAG0062_RS114350 or WP_000639602.1 or WP_000638895.1.